Chloroalkane and chloroalkene degradation - Mycobacterium tuberculosis CCDC5079
KEGG pathway mtur00625
Organism: Mycobacterium tuberculosis CCDC5079 (Prokaryotes > Bacteria > Actinomycetota > Mycobacterium)
Derived from the reference map by orthology, which does not show that the pathway is active here.
Class: Metabolism > Xenobiotics biodegradation and metabolism

[Reactions]
  1,2-Dichloroethane => 2-Chloroethanol. 1,2-Dichloroethane + H2O <=> 2-Chloroethanol + Hydrochloric acid (R05284, EC 3.8.1.5). Catalysed by haloalkane dehalogenase: dhaA (CFBS_2730), CFBS_2425, CFBS_1925.
  Chloroacetaldehyde => Chloroacetic acid. Chloroacetaldehyde + NAD+ + H2O <=> Chloroacetic acid + NADH + H+ (R05286, EC 1.2.1.3). Catalysed by aldehyde dehydrogenase (NAD+): CFBS_0239, CFBS_0158, aldA (CFBS_0807).
  trans-1,3-Dichloropropene => trans-3-Chloro-2-propene-1-ol. trans-1,3-Dichloropropene + H2O <=> trans-3-Chloro-2-propene-1-ol + Hydrochloric acid (R05367, EC 3.8.1.5). Catalysed by haloalkane dehalogenase: dhaA, CFBS_2425, CFBS_1925.
  trans-3-Chloro-2-propene-1-ol => trans-3-Chloroallyl aldehyde. trans-3-Chloro-2-propene-1-ol + NAD+ <=> trans-3-Chloroallyl aldehyde + NADH + H+ (R05233, EC 1.1.1.1). Catalysed by alcohol dehydrogenase: adh (CFBS_1631); S-(hydroxymethyl)glutathione dehydrogenase / alcohol dehydrogenase: adhB (CFBS_0800); alcohol dehydrogenase, propanol-preferring: adhA (CFBS_1954).
  trans-3-Chloroallyl aldehyde => trans-3-Chloroacrylic acid. trans-3-Chloroallyl aldehyde + H2O <=> trans-3-Chloroacrylic acid + 2 H+ (R05237, EC 1.2.1.3). Catalysed by aldehyde dehydrogenase (NAD+): CFBS_0239, CFBS_0158, aldA.
  cis-1,3-Dichloropropene => cis-3-Chloro-2-propene-1-ol. cis-1,3-Dichloropropene + H2O <=> cis-3-Chloro-2-propene-1-ol + Hydrochloric acid (R05368, EC 3.8.1.5). Catalysed by haloalkane dehalogenase: dhaA, CFBS_2425, CFBS_1925.
  cis-3-Chloro-2-propene-1-ol => cis-3-Chloroallyl aldehyde. cis-3-Chloro-2-propene-1-ol + NAD+ <=> cis-3-Chloroallyl aldehyde + NADH + H+ (R05234, EC 1.1.1.1). Catalysed by alcohol dehydrogenase: adh; S-(hydroxymethyl)glutathione dehydrogenase / alcohol dehydrogenase: adhB; alcohol dehydrogenase, propanol-preferring: adhA.
  cis-3-Chloroallyl aldehyde => cis-3-Chloroacrylic acid. cis-3-Chloroallyl aldehyde + H2O <=> cis-3-Chloroacrylic acid + 2 H+ (R05238, EC 1.2.1.3). Catalysed by aldehyde dehydrogenase (NAD+): CFBS_0239, CFBS_0158, aldA.
